A KEGG organism pathway
Organism: Bacteroidetes bacterium (Prokaryotes > Bacteria > Bacteroidota > unclassified Bacteroidetes) (part 3 of 5)
Projected from a reference pathway through KEGG orthologs, so not all of it need apply to this organism.

[Reaction sequence 37 (genes listed for only part of it)]
1) L-Tryptophan <=> L-Formylkynurenine. L-Tryptophan + Oxygen <=> L-Formylkynurenine (R00678, EC 1.13.11.11). Catalysed by tryptophan 2,3-dioxygenase: AEM51_09425.
2) L-Formylkynurenine <=> L-Kynurenine. Reaction R01959. No gene is listed for this step.
3) L-Kynurenine <=> 3-Hydroxy-L-kynurenine. L-Kynurenine + Oxygen + NADPH + H+ <=> 3-Hydroxy-L-kynurenine + NADP+ + H2O (R01960, EC 1.14.13.9). Catalysed by kynurenine 3-monooxygenase: AEM51_11360.
4) 3-Hydroxy-L-kynurenine <=> 3-Hydroxyanthranilate. 3-Hydroxy-L-kynurenine + H2O <=> 3-Hydroxyanthranilate + L-Alanine (R02668, EC 3.7.1.3). Catalysed by kynureninase: AEM51_11365.
5) 3-Hydroxyanthranilate <=> 2-Amino-3-carboxymuconate semialdehyde. 3-Hydroxyanthranilate + Oxygen <=> 2-Amino-3-carboxymuconate semialdehyde (R02665, EC 1.13.11.6). Catalysed by 3-hydroxyanthranilate 3,4-dioxygenase: AEM51_06505.
6) 2-Amino-3-carboxymuconate semialdehyde <=> Quinolinate. Quinolinate + H2O <=> 2-Amino-3-carboxymuconate semialdehyde (R04293). Non-enzymatic.
7) Quinolinate <=> Nicotinate D-ribonucleotide. Nicotinate D-ribonucleotide + Diphosphate + CO2 <=> Quinolinate + 5-Phospho-alpha-D-ribose 1-diphosphate (R03348, EC 2.4.2.19). Catalysed by nicotinate-nucleotide pyrophosphorylase (carboxylating): AEM51_11720.
8) Nicotinate D-ribonucleotide <=> Deamino-NAD+. ATP + Nicotinate D-ribonucleotide <=> Diphosphate + Deamino-NAD+ (R03005, EC 2.7.7.18). Catalysed by nicotinate-nucleotide adenylyltransferase: AEM51_11300.
9) Deamino-NAD+ <=> NAD+. ATP + Deamino-NAD+ + L-Glutamine + H2O <=> AMP + Diphosphate + NAD+ + L-Glutamate (R00257, EC 6.3.5.1). Catalysed by NAD+ synthase (glutamine-hydrolysing): AEM51_08530.

[Reaction sequence 38 (genes listed for only part of it)]
1) Phosphoenolpyruvate + D-Erythrose 4-phosphate <=> 2-Dehydro-3-deoxy-D-arabino-heptonate 7-phosphate. Phosphoenolpyruvate + D-Erythrose 4-phosphate + H2O <=> 2-Dehydro-3-deoxy-D-arabino-heptonate 7-phosphate + Orthophosphate (R01826, EC 2.5.1.54). Catalysed by 3-deoxy-7-phosphoheptulonate synthase: AEM51_12500.
2) 2-Dehydro-3-deoxy-D-arabino-heptonate 7-phosphate <=> 3-Dehydroquinate. 2-Dehydro-3-deoxy-D-arabino-heptonate 7-phosphate <=> 3-Dehydroquinate + Orthophosphate (R03083, EC 4.2.3.4). Catalysed by 3-dehydroquinate synthase: AEM51_03360.
3) 3-Dehydroquinate <=> 3-Dehydroshikimate. 3-Dehydroquinate <=> 3-Dehydroshikimate + H2O (R03084, EC 4.2.1.10). Catalysed by 3-dehydroquinate dehydratase II: AEM51_12395.
4) 3-Dehydroshikimate <=> Shikimate. Reaction R02413. No gene is listed for this step.
5) Shikimate <=> Shikimate 3-phosphate. ATP + Shikimate <=> ADP + Shikimate 3-phosphate (R02412, EC 2.7.1.71). Catalysed by shikimate kinase: AEM51_02030.
6) Shikimate 3-phosphate <=> 5-O-(1-Carboxyvinyl)-3-phosphoshikimate. Phosphoenolpyruvate + Shikimate 3-phosphate <=> Orthophosphate + 5-O-(1-Carboxyvinyl)-3-phosphoshikimate (R03460, EC 2.5.1.19). Catalysed by 3-phosphoshikimate 1-carboxyvinyltransferase: AEM51_03355.
7) 5-O-(1-Carboxyvinyl)-3-phosphoshikimate <=> Chorismate. 5-O-(1-Carboxyvinyl)-3-phosphoshikimate <=> Chorismate + Orthophosphate (R01714, EC 4.2.3.5). Catalysed by chorismate synthase: AEM51_03340.

[Reaction sequence 39]
1) L-Glutamine <=> Carbamoyl phosphate. 2 ATP + L-Glutamine + HCO3- + H2O <=> 2 ADP + Orthophosphate + L-Glutamate + Carbamoyl phosphate (R00575, EC 6.3.5.5). Catalysed by carbamoyl-phosphate synthase large subunit: AEM51_08905, AEM51_14195; carbamoyl-phosphate synthase small subunit: AEM51_09650.
2) Carbamoyl phosphate <=> N-Carbamoyl-L-aspartate. Carbamoyl phosphate + L-Aspartate <=> Orthophosphate + N-Carbamoyl-L-aspartate (R01397, EC 2.1.3.2). Catalysed by aspartate carbamoyltransferase catalytic subunit: AEM51_02830.
3) N-Carbamoyl-L-aspartate <=> (S)-Dihydroorotate. (S)-Dihydroorotate + H2O <=> N-Carbamoyl-L-aspartate (R01993, EC 3.5.2.3). Catalysed by dihydroorotase: AEM51_04460, AEM51_05305, AEM51_08320.
4) (S)-Dihydroorotate <=> Orotate. (S)-Dihydroorotate + Quinone <=> Orotate + Hydroquinone (R01868, EC 1.3.5.2). Catalysed by dihydroorotate dehydrogenase: AEM51_05840.
5) Orotate + 5-Phospho-alpha-D-ribose 1-diphosphate <=> Orotidine 5'-phosphate. Orotidine 5'-phosphate + Diphosphate <=> Orotate + 5-Phospho-alpha-D-ribose 1-diphosphate (R01870, EC 2.4.2.10). Catalysed by orotate phosphoribosyltransferase: AEM51_02955.
6) Orotidine 5'-phosphate <=> UMP. Orotidine 5'-phosphate <=> UMP + CO2 (R00965, EC 4.1.1.23). Catalysed by orotidine-5'-phosphate decarboxylase: AEM51_00250.

[Reaction sequence 40 (genes listed for only part of it)]
1) L-Tryptophan <=> L-Formylkynurenine. Reaction R00678 (AEM51_09425), as in step 1 of reaction sequence 37.
2) L-Formylkynurenine <=> L-Kynurenine. Reaction R01959. No gene is listed for this step.
3) L-Kynurenine <=> 3-Hydroxy-L-kynurenine. Reaction R01960 (AEM51_11360), as in step 3 of reaction sequence 37.
4) 3-Hydroxy-L-kynurenine <=> 3-Hydroxyanthranilate. Reaction R02668 (AEM51_11365), as in step 4 of reaction sequence 37.
5) 3-Hydroxyanthranilate <=> 2-Amino-3-carboxymuconate semialdehyde. Reaction R02665 (AEM51_06505), as in step 5 of reaction sequence 37.
6) 2-Amino-3-carboxymuconate semialdehyde <=> 2-Aminomuconate semialdehyde. 2-Amino-3-carboxymuconate semialdehyde <=> 2-Aminomuconate semialdehyde + CO2 (R04323, EC 4.1.1.45). Catalysed by aminocarboxymuconate-semialdehyde decarboxylase: AEM51_06500.
7) 2-Aminomuconate semialdehyde <=> 2-Aminomuconate. 2-Aminomuconate semialdehyde + NAD+ + H2O <=> 2-Aminomuconate + H+ + NADH (R03889, EC 1.2.1.32). Catalysed by aminomuconate-semialdehyde/2-hydroxymuconate-6-semialdehyde dehydrogenase: AEM51_05930.

[Reaction sequence 41 (genes listed for only part of it)]
1) Chorismate <=> Isochorismate. Reaction R01717. No gene is listed for this step.
2) Isochorismate <=> 2-Succinyl-5-enolpyruvyl-6-hydroxy-3-cyclohexene-1-carboxylate. Reaction R08165. No gene is listed for this step.
3) 2-Succinyl-5-enolpyruvyl-6-hydroxy-3-cyclohexene-1-carboxylate <=> (1R,6R)-6-Hydroxy-2-succinylcyclohexa-2,4-diene-1-carboxylate. Reaction R08166. No gene is listed for this step.
4) (1R,6R)-6-Hydroxy-2-succinylcyclohexa-2,4-diene-1-carboxylate <=> 2-Succinylbenzoate. 2-Succinylbenzoate + H2O <=> (1R,6R)-6-Hydroxy-2-succinylcyclohexa-2,4-diene-1-carboxylate (R04031, EC 4.2.1.113). Catalysed by o-succinylbenzoate synthase: AEM51_00090.
5) 2-Succinylbenzoate <=> 2-Succinylbenzoyl-CoA. ATP + 2-Succinylbenzoate + CoA <=> AMP + Diphosphate + 2-Succinylbenzoyl-CoA (R04030, EC 6.2.1.26). Catalysed by o-succinylbenzoate---CoA ligase: AEM51_12325.
6) 2-Succinylbenzoyl-CoA <=> 1,4-Dihydroxy-2-naphthoyl-CoA. 2-Succinylbenzoyl-CoA <=> 1,4-Dihydroxy-2-naphthoyl-CoA + H2O (R07263, EC 4.1.3.36). Catalysed by naphthoate synthase: AEM51_13740.
7) 1,4-Dihydroxy-2-naphthoyl-CoA <=> 1,4-Dihydroxy-2-naphthoate. 1,4-Dihydroxy-2-naphthoyl-CoA + H2O <=> 1,4-Dihydroxy-2-naphthoate + CoA (R07262, EC 3.1.2.28). Catalysed by 1,4-dihydroxy-2-naphthoyl-CoA hydrolase: AEM51_13395.
8) 1,4-Dihydroxy-2-naphthoate + all-trans-Polyprenyl diphosphate <=> Demethylmenaquinol. all-trans-Polyprenyl diphosphate + 1,4-Dihydroxy-2-naphthoate <=> Demethylmenaquinol + Diphosphate + CO2 (R10757, EC 2.5.1.74). Catalysed by 1,4-dihydroxy-2-naphthoate polyprenyltransferase: AEM51_00095, AEM51_12565.
9) Demethylmenaquinol <=> Menaquinol. Demethylmenaquinol + S-Adenosyl-L-methionine <=> Menaquinol + S-Adenosyl-L-homocysteine (R09736, EC 2.1.1.163). Catalysed by demethylmenaquinone methyltransferase / 2-methoxy-6-polyprenyl-1,4-benzoquinol methylase: AEM51_10585.

[Reaction sequence 42 (genes listed for only part of it)]
1) L-Aspartate <=> 4-Phospho-L-aspartate. Reaction R00480 (AEM51_03270), as in step 1 of reaction sequence 35.
2) 4-Phospho-L-aspartate <=> L-Aspartate 4-semialdehyde. Reaction R02291 (AEM51_13180), as in step 2 of reaction sequence 35.
3) L-Aspartate 4-semialdehyde <=> L-Homoserine. L-Homoserine + NAD+ <=> L-Aspartate 4-semialdehyde + NADH + H+ (R01773, EC 1.1.1.3). Catalysed by homoserine dehydrogenase: AEM51_05615. Alternatively: L-Homoserine + NADP+ <=> L-Aspartate 4-semialdehyde + NADPH + H+ (R01775, EC 1.1.1.3). Catalysed by homoserine dehydrogenase: AEM51_05615.
4) L-Homoserine <=> O-Succinyl-L-homoserine. Succinyl-CoA + L-Homoserine <=> CoA + O-Succinyl-L-homoserine (R01777, EC 2.3.1.46). Catalysed by homoserine O-acetyltransferase/O-succinyltransferase: AEM51_05620.
5) O-Succinyl-L-homoserine <=> L-Cystathionine. Reaction R03260. No gene is listed for this step.
6) From the product of step 3: L-Homoserine <=> O-Phospho-L-homoserine. Reaction R01771. No gene is listed for this step.
7) O-Phospho-L-homoserine <=> L-Cystathionine. Reaction R13363. No gene is listed for this step.
8) L-Cystathionine <=> L-Homocysteine. Reaction R01286. No gene is listed for this step.
9) L-Homocysteine <=> L-Methionine. 5-Methyltetrahydrofolate + L-Homocysteine <=> Tetrahydrofolate + L-Methionine (R00946, EC 2.1.1.13). Catalysed by 5-methyltetrahydrofolate--homocysteine methyltransferase: AEM51_01055.

[Reaction sequence 43 (genes listed for only part of it)]
1) Malonyl-[acyl-carrier protein] <=> Malonyl-[acp] methyl ester. Reaction R09543. No gene is listed for this step.
2) Malonyl-[acp] methyl ester <=> 3-Ketoglutaryl-[acp] methyl ester. Malonyl-[acp] methyl ester + Malonyl-[acyl-carrier protein] <=> 3-Ketoglutaryl-[acp] methyl ester + CO2 + Acyl-carrier protein (R10115, EC 2.3.1.179). Catalysed by 3-oxoacyl-[acyl-carrier-protein] synthase II: AEM51_12965.
3) 3-Ketoglutaryl-[acp] methyl ester <=> 3-Hydroxyglutaryl-[acp] methyl ester. 3-Ketoglutaryl-[acp] methyl ester + NADPH + H+ <=> 3-Hydroxyglutaryl-[acp] methyl ester + NADP+ (R10116, EC 1.1.1.100). Catalysed by 3-oxoacyl-[acyl-carrier protein] reductase: AEM51_07880, AEM51_13300.
4) 3-Hydroxyglutaryl-[acp] methyl ester <=> Enoylglutaryl-[acp] methyl ester. Reaction R10117. No gene is listed for this step.
5) Enoylglutaryl-[acp] methyl ester <=> Glutaryl-[acp] methyl ester. Enoylglutaryl-[acp] methyl ester + NADPH + H+ <=> Glutaryl-[acp] methyl ester + NADP+ (R10118, EC 1.3.1.10). Catalysed by enoyl-[acyl-carrier protein] reductase I: AEM51_08330.
6) Glutaryl-[acp] methyl ester <=> 3-Ketopimeloyl-[acp] methyl ester. Glutaryl-[acp] methyl ester + Malonyl-[acyl-carrier protein] <=> 3-Ketopimeloyl-[acp] methyl ester + CO2 + Acyl-carrier protein (R10119, EC 2.3.1.179). Catalysed by 3-oxoacyl-[acyl-carrier-protein] synthase II: AEM51_12965.
7) 3-Ketopimeloyl-[acp] methyl ester <=> 3-Hydroxypimeloyl-[acp] methyl ester. 3-Ketopimeloyl-[acp] methyl ester + NADPH + H+ <=> 3-Hydroxypimeloyl-[acp] methyl ester + NADP+ (R10120, EC 1.1.1.100). Catalysed by 3-oxoacyl-[acyl-carrier protein] reductase: AEM51_07880, AEM51_13300.
8) 3-Hydroxypimeloyl-[acp] methyl ester <=> Enoylpimeloyl-[acp] methyl ester. Reaction R10121. No gene is listed for this step.
9) Enoylpimeloyl-[acp] methyl ester <=> Pimeloyl-[acyl-carrier protein] methyl ester. Enoylpimeloyl-[acp] methyl ester + NADPH + H+ <=> Pimeloyl-[acyl-carrier protein] methyl ester + NADP+ (R10122, EC 1.3.1.10). Catalysed by enoyl-[acyl-carrier protein] reductase I: AEM51_08330.
10) Pimeloyl-[acyl-carrier protein] methyl ester <=> Pimeloyl-[acyl-carrier protein]. Reaction R09725. No gene is listed for this step.

[Reaction sequence 44 (genes listed for only part of it)]
1) GTP <=> Formamidopyrimidine nucleoside triphosphate. Reaction R00428 (AEM51_11660), as in step 1 of reaction sequence 31.
2) Formamidopyrimidine nucleoside triphosphate <=> 2,5-Diaminopyrimidine nucleoside triphosphate. Reaction R05046 (AEM51_11660), as in step 2 of reaction sequence 31.
3) 2,5-Diaminopyrimidine nucleoside triphosphate <=> 2,5-Diamino-6-(5'-triphosphoryl-3',4'-trihydroxy-2'-oxopentyl)-amino-4-oxopyrimidine. Reaction R05048 (AEM51_11660), as in step 3 of reaction sequence 31.
4) 2,5-Diamino-6-(5'-triphosphoryl-3',4'-trihydroxy-2'-oxopentyl)-amino-4-oxopyrimidine <=> 7,8-Dihydroneopterin 3'-triphosphate. Reaction R04639 (AEM51_11660), as in step 4 of reaction sequence 31.
5) 7,8-Dihydroneopterin 3'-triphosphate <=> 6-Carboxy-5,6,7,8-tetrahydropterin. 7,8-Dihydroneopterin 3'-triphosphate + H2O <=> 6-Carboxy-5,6,7,8-tetrahydropterin + Acetaldehyde + Triphosphate (R09959, EC 4.1.2.50). Catalysed by 6-pyruvoyltetrahydropterin/6-carboxytetrahydropterin synthase: AEM51_09455, AEM51_11665.
6) 6-Carboxy-5,6,7,8-tetrahydropterin <=> 7-Carboxy-7-carbaguanine. 6-Carboxy-5,6,7,8-tetrahydropterin <=> 7-Carboxy-7-carbaguanine + Ammonia (R10002, EC 4.3.99.3). Catalysed by 7-carboxy-7-deazaguanine synthase: AEM51_07225.
7) 7-Carboxy-7-carbaguanine <=> 7-Cyano-7-carbaguanine. Reaction R09978. No gene is listed for this step.
8) 7-Cyano-7-carbaguanine <=> 7-Aminomethyl-7-carbaguanine. Reaction R07605. No gene is listed for this step.

[Reaction sequence 45 (genes listed for only part of it)]
1) UDP <=> dUDP. Reaction R02018 (AEM51_00735, AEM51_06350, AEM51_06345), as in step 7 of reaction sequence 5.
2) dUDP <=> dUTP. Reaction R02331 (AEM51_00025), as in step 8 of reaction sequence 5.
3) dUTP <=> dUMP. dUTP + H2O <=> dUMP + Diphosphate (R02100, EC 3.6.1.23). Catalysed by dUTP diphosphatase: AEM51_00120.
4) dUMP <=> dTMP. dUMP + 5,10-Methylenetetrahydrofolate <=> Dihydrofolate + dTMP (R02101, EC 2.1.1.45). Catalysed by thymidylate synthase: AEM51_09250.
5) dTMP <=> dTDP. Reaction R02094. No gene is listed for this step.
6) dTDP <=> dTTP. ATP + dTDP <=> ADP + dTTP (R02093, EC 2.7.4.6). Catalysed by nucleoside-diphosphate kinase: AEM51_00025.

[Reaction sequence 46 (genes listed for only part of it)]
1) L-Tyrosine <=> 3-(4-Hydroxyphenyl)pyruvate. L-Tyrosine + 2-Oxoglutarate <=> 3-(4-Hydroxyphenyl)pyruvate + L-Glutamate (R00734, EC 2.6.1.1). Catalysed by aspartate aminotransferase: AEM51_08500, AEM51_08750.
2) 3-(4-Hydroxyphenyl)pyruvate <=> Homogentisate. 3-(4-Hydroxyphenyl)pyruvate + Oxygen <=> Homogentisate + CO2 (R02521, EC 1.13.11.27). Catalysed by 4-hydroxyphenylpyruvate dioxygenase: AEM51_09525.
3) Homogentisate <=> 4-Maleylacetoacetate. Homogentisate + Oxygen <=> 4-Maleylacetoacetate (R02519, EC 1.13.11.5). Catalysed by homogentisate 1,2-dioxygenase: AEM51_09515.
4) 4-Maleylacetoacetate <=> 4-Fumarylacetoacetate. Reaction R03181. No gene is listed for this step.
5) 4-Fumarylacetoacetate <=> Acetoacetate + Fumarate. Acetoacetate + Fumarate <=> 4-Fumarylacetoacetate + H2O (R01364, EC 3.7.1.2). Catalysed by fumarylacetoacetate (FAA) hydrolase: AEM51_03420.

[Reaction sequence 47 (genes listed for only part of it)]
1) L-Valine <=> 3-Methyl-2-oxobutanoic acid. L-Valine + 2-Oxoglutarate <=> 3-Methyl-2-oxobutanoic acid + L-Glutamate (R01214, EC 2.6.1.42). Catalysed by branched-chain amino acid aminotransferase: AEM51_07450, AEM51_10320.
2) 3-Methyl-2-oxobutanoic acid <=> 2-Dehydropantoate. 5,10-Methylenetetrahydrofolate + 3-Methyl-2-oxobutanoic acid + H2O <=> Tetrahydrofolate + 2-Dehydropantoate (R01226, EC 2.1.2.11). Catalysed by 3-methyl-2-oxobutanoate hydroxymethyltransferase: AEM51_04515.
3) 2-Dehydropantoate <=> (R)-Pantoate. Reaction R02472. No gene is listed for this step.
4) New starting compound: L-Aspartate <=> beta-Alanine. L-Aspartate <=> beta-Alanine + CO2 (R00489, EC 4.1.1.11). Catalysed by aspartate 1-decarboxylase: AEM51_12785.
5) (R)-Pantoate + beta-Alanine <=> Pantothenate. ATP + (R)-Pantoate + beta-Alanine <=> AMP + Diphosphate + Pantothenate (R02473, EC 6.3.2.1). Catalysed by pantoate--beta-alanine ligase: AEM51_12515.

[Reaction sequence 48 (genes listed for only part of it)]
1) D-Fructose 6-phosphate <=> D-Glucosamine 6-phosphate. L-Glutamine + D-Fructose 6-phosphate <=> L-Glutamate + D-Glucosamine 6-phosphate (R00768, EC 2.6.1.16). Catalysed by glutamine---fructose-6-phosphate transaminase (isomerizing): AEM51_12495.
2) D-Glucosamine 6-phosphate <=> alpha-D-Glucosamine 1-phosphate. Reaction R02060. No gene is listed for this step.
3) alpha-D-Glucosamine 1-phosphate <=> N-Acetyl-alpha-D-glucosamine 1-phosphate. Reaction R05332. No gene is listed for this step.
4) N-Acetyl-alpha-D-glucosamine 1-phosphate <=> UDP-N-acetyl-alpha-D-glucosamine. Reaction R00416. No gene is listed for this step.
5) UDP-N-acetyl-alpha-D-glucosamine <=> UDP-N-acetyl-3-(1-carboxyvinyl)-D-glucosamine. Phosphoenolpyruvate + UDP-N-acetyl-alpha-D-glucosamine <=> UDP-N-acetyl-3-(1-carboxyvinyl)-D-glucosamine + Orthophosphate (R00660, EC 2.5.1.7). Catalysed by UDP-N-acetylglucosamine 1-carboxyvinyltransferase: AEM51_06510.
6) UDP-N-acetyl-3-(1-carboxyvinyl)-D-glucosamine <=> UDP-N-acetylmuramate. UDP-N-acetylmuramate + NAD+ <=> UDP-N-acetyl-3-(1-carboxyvinyl)-D-glucosamine + NADH + H+ (R03191, EC 1.3.1.98). Catalysed by UDP-N-acetylmuramate dehydrogenase: AEM51_11805. Alternatively: UDP-N-acetylmuramate + NADP+ <=> UDP-N-acetyl-3-(1-carboxyvinyl)-D-glucosamine + NADPH + H+ (R03192, EC 1.3.1.98). Catalysed by UDP-N-acetylmuramate dehydrogenase: AEM51_11805.

[Reaction sequence 49 (genes listed for only part of it)]
1) Phosphoenolpyruvate <=> (2R)-O-Phospho-3-sulfolactate. (2R)-O-Phospho-3-sulfolactate <=> Sulfite + Phosphoenolpyruvate (R07476, EC 4.4.1.19). Catalysed by phosphosulfolactate synthase: AEM51_13675.
2) (2R)-O-Phospho-3-sulfolactate <=> (2R)-3-Sulfolactate. (2R)-O-Phospho-3-sulfolactate + H2O <=> (2R)-3-Sulfolactate + Orthophosphate (R05789, EC 3.1.3.71). Catalysed by 2-phosphosulfolactate phosphatase: AEM51_02660.
3) (2R)-3-Sulfolactate <=> 3-Sulfopyruvate. (2R)-3-Sulfolactate + NAD+ <=> 3-Sulfopyruvate + NADH + H+ (R07136, EC 1.1.1.37). Catalysed by malate dehydrogenase: AEM51_02085.
4) 3-Sulfopyruvate <=> Sulfoacetaldehyde. Reaction R05774. No gene is listed for this step.
5) Sulfoacetaldehyde <=> Coenzyme M. Reaction R09153. No gene is listed for this step.

[Reaction sequence 50]
1) Propanoyl-CoA <=> (S)-Methylmalonyl-CoA. ATP + Propanoyl-CoA + HCO3- <=> ADP + Orthophosphate + (S)-Methylmalonyl-CoA (R01859, EC 6.4.1.3). Catalysed by propionyl-CoA carboxylase beta subunit: AEM51_08795.
2) (S)-Methylmalonyl-CoA <=> (R)-Methylmalonyl-CoA. (R)-Methylmalonyl-CoA <=> (S)-Methylmalonyl-CoA (R02765, EC 5.1.99.1). Catalysed by methylmalonyl-CoA/ethylmalonyl-CoA epimerase: AEM51_05730.
3) (R)-Methylmalonyl-CoA <=> Succinyl-CoA (R00833, EC 5.4.99.2). Catalysed by methylmalonyl-CoA mutase, N-terminal domain: AEM51_04255; methylmalonyl-CoA mutase, C-terminal domain: AEM51_13920.

[Reaction sequence 51 (genes listed for only part of it)]
1) 3-Phospho-D-glycerate <=> 3-Phosphonooxypyruvate. 3-Phospho-D-glycerate + NAD+ <=> 3-Phosphonooxypyruvate + NADH + H+ (R01513, EC 1.1.1.95). Catalysed by D-3-phosphoglycerate dehydrogenase / 2-oxoglutarate reductase: AEM51_03930, AEM51_09955.
2) 3-Phosphonooxypyruvate <=> O-Phospho-L-serine. O-Phospho-L-serine + 2-Oxoglutarate <=> 3-Phosphonooxypyruvate + L-Glutamate (R04173, EC 2.6.1.52). Catalysed by phosphoserine aminotransferase: AEM51_03935.
3) O-Phospho-L-serine <=> L-Serine. Reaction R00582. No gene is listed for this step.

[Reaction sequence 52 (genes listed for only part of it)]
1) L-Arginine <=> Agmatine. L-Arginine <=> Agmatine + CO2 (R00566, EC 4.1.1.19). Catalysed by arginine decarboxylase: AEM51_06185.
2) Agmatine <=> Putrescine. Agmatine + H2O <=> Putrescine + Urea (R01157, EC 3.5.3.11). Catalysed by agmatinase: AEM51_02790.
3) New starting compound: S-Adenosyl-L-methionine <=> S-Adenosylmethioninamine. Reaction R00178. No gene is listed for this step.
4) S-Adenosylmethioninamine + Putrescine <=> Spermidine. Reaction R01920. No gene is listed for this step.

[Reaction sequence 53 (genes listed for only part of it)]
1) GMP <=> Guanosine. GMP + H2O <=> Guanosine + Orthophosphate (R01227, EC 3.1.3.5). Catalysed by 5'-nucleotidase: AEM51_04245; 5'/3'-nucleotidase: AEM51_03285.
2) Guanosine <=> Guanine. Guanosine + Orthophosphate <=> Guanine + alpha-D-Ribose 1-phosphate (R02147, EC 2.4.2.1). Catalysed by purine-nucleoside phosphorylase: AEM51_09640.
3) Guanine <=> Xanthine. Reaction R01676. No gene is listed for this step.
4) Xanthine <=> Urate. Reaction R02103 or R02107. No gene is listed for this step.

[Reaction sequence 54 (genes listed for only part of it)]
1) Sedoheptulose 7-phosphate <=> D-glycero-alpha-D-manno-Heptose 7-phosphate (R09769, EC 5.3.1.28). Catalysed by D-sedoheptulose 7-phosphate isomerase: gmhA.
2) D-glycero-alpha-D-manno-Heptose 7-phosphate <=> D-glycero-alpha-D-manno-Heptose 1,7-bisphosphate. Reaction R09770. No gene is listed for this step.
3) D-glycero-alpha-D-manno-Heptose 1,7-bisphosphate <=> D-glycero-alpha-D-manno-Heptose 1-phosphate. D-glycero-alpha-D-manno-Heptose 1,7-bisphosphate + H2O <=> D-glycero-alpha-D-manno-Heptose 1-phosphate + Orthophosphate (R09771, EC 3.1.3.83). Catalysed by D-glycero-D-manno-heptose 1,7-bisphosphate phosphatase: AEM51_10905.
4) D-glycero-alpha-D-manno-Heptose 1-phosphate <=> GDP-D-glycero-alpha-D-manno-heptose. Reaction R09772. No gene is listed for this step.

[Reaction sequence 55 (genes listed for only part of it)]
1) Lycopene <=> gamma-Carotene. Reaction R05341. No gene is listed for this step.
2) gamma-Carotene <=> beta-Carotene. Reaction R03824. No gene is listed for this step.
3) beta-Carotene => beta-Cryptoxanthin. beta-Carotene + 2 Reduced ferredoxin + H+ + Oxygen <=> beta-Cryptoxanthin + 2 Oxidized ferredoxin + H2O (R07558, EC 1.14.15.24). Catalysed by beta-carotene 3-hydroxylase: AEM51_00155.
4) beta-Cryptoxanthin => Zeaxanthin. beta-Cryptoxanthin + 2 Reduced ferredoxin + H+ + Oxygen <=> Zeaxanthin + 2 Oxidized ferredoxin + H2O (R07559, EC 1.14.15.24). Catalysed by beta-carotene 3-hydroxylase: AEM51_00155.

[Further reactions]
* 3-Hydroxypropionyl-CoA <=> Propenoyl-CoA. 3-Hydroxypropionyl-CoA <=> Propenoyl-CoA + H2O (R03045, EC 4.2.1.17). Catalysed by enoyl-CoA hydratase: AEM51_04750.
* 2-Hydroxymuconate semialdehyde <=> 2-Hydroxymuconate. 2-Hydroxymuconate semialdehyde + NAD+ + H2O <=> 2-Hydroxymuconate + NADH + H+ (R02762, EC 1.2.1.85). Catalysed by aminomuconate-semialdehyde/2-hydroxymuconate-6-semialdehyde dehydrogenase: AEM51_05930.
* 2-Hydroxy-5-methyl-cis,cis-muconic semialdehyde <=> 2-Hydroxy-5-methyl-cis,cis-muconate. 2-Hydroxy-5-methyl-cis,cis-muconic semialdehyde + NAD+ + H2O <=> 2-Hydroxy-5-methyl-cis,cis-muconate + NADH + H+ (R05353, EC 1.2.1.85). Catalysed by aminomuconate-semialdehyde/2-hydroxymuconate-6-semialdehyde dehydrogenase: AEM51_05930.
* 3-Oxo-OPC8-CoA <=> OPC6-CoA. OPC6-CoA + Acetyl-CoA <=> CoA + 3-Oxo-OPC8-CoA (R07891, EC 2.3.1.16). Catalysed by acetyl-CoA acyltransferase: AEM51_04055.
* 3-Oxo-OPC6-CoA <=> OPC4-CoA. OPC4-CoA + Acetyl-CoA <=> CoA + 3-Oxo-OPC6-CoA (R07895, EC 2.3.1.16). Catalysed by acetyl-CoA acyltransferase: AEM51_04055.
* 3-Oxo-OPC4-CoA <=> (+)-7-Isojasmonic acid CoA. (+)-7-Isojasmonic acid CoA + Acetyl-CoA <=> CoA + 3-Oxo-OPC4-CoA (R07899, EC 2.3.1.16). Catalysed by acetyl-CoA acyltransferase: AEM51_04055.
* Acetyl-CoA <=> Pyruvate. 2 Reduced ferredoxin + Acetyl-CoA + CO2 + 2 H+ <=> 2 Oxidized ferredoxin + Pyruvate + CoA (R01196, EC 1.2.7.11). Catalysed by 2-oxoglutarate/2-oxoacid ferredoxin oxidoreductase subunit alpha: AEM51_01565; 2-oxoglutarate/2-oxoacid ferredoxin oxidoreductase subunit beta: AEM51_01560.
* Acetoacetyl-CoA <=> (R)-3-Hydroxybutanoyl-CoA. (R)-3-Hydroxybutanoyl-CoA + NADP+ <=> Acetoacetyl-CoA + NADPH + H+ (R01977, EC 1.1.1.36). Catalysed by acetoacetyl-CoA reductase: AEM51_13715.
* (2S)-Ethylmalonyl-CoA <=> (2R)-Ethylmalonyl-CoA (R09979, EC 5.1.99.1). Catalysed by methylmalonyl-CoA/ethylmalonyl-CoA epimerase: AEM51_05730.
* D-Erythrose 4-phosphate + Glycerone phosphate <=> Sedoheptulose 1,7-bisphosphate. Sedoheptulose 1,7-bisphosphate <=> Glycerone phosphate + D-Erythrose 4-phosphate (R01829, EC 4.1.2.13). Catalysed by fructose-bisphosphate aldolase, class I: AEM51_00715.
* (S)-3-Methyl-2-oxopentanoic acid <=> L-Isoleucine. L-Isoleucine + 2-Oxoglutarate <=> (S)-3-Methyl-2-oxopentanoic acid + L-Glutamate (R02199, EC 2.6.1.42). Catalysed by branched-chain amino acid aminotransferase: AEM51_07450, AEM51_10320.
* 5-Oxopentanoate <=> Glutarate. 5-Oxopentanoate + NAD+ + H2O <=> Glutarate + NADH + H+ (R02401, EC 1.2.1.20). Catalysed by succinate-semialdehyde dehydrogenase / glutarate-semialdehyde dehydrogenase: AEM51_02555.
* (S)-2-Hydroxyglutarate <=> 2-Oxoglutarate. (S)-2-Hydroxyglutarate + Quinone <=> 2-Oxoglutarate + Hydroquinone (R12217, EC 1.1.5.13). Catalysed by (S)-2-hydroxyglutarate dehydrogenase: AEM51_05980.
* Glutaryl-CoA <=> Crotonoyl-CoA. Glutaryl-CoA + Electron-transferring flavoprotein <=> Crotonoyl-CoA + Reduced electron-transferring flavoprotein + CO2 (R02488, EC 1.3.8.6). Catalysed by glutaryl-CoA dehydrogenase: AEM51_03505.
* L-2-Aminoadipate 6-semialdehyde <=> L-2-Aminoadipate (R13037). Catalysed by L-aminoadipate-semialdehyde dehydrogenase: AEM51_13660.
* 1-(5-Phospho-D-ribosyl)-ATP <=> Phosphoribosyl-AMP. 1-(5-Phospho-D-ribosyl)-ATP + H2O <=> Phosphoribosyl-AMP + Diphosphate (R04035, EC 3.6.1.31). Catalysed by phosphoribosyl-AMP cyclohydrolase / phosphoribosyl-ATP pyrophosphohydrolase: AEM51_13845.
* Phosphoribosyl-AMP <=> 5-(5-Phospho-D-ribosylaminoformimino)-1-(5-phosphoribosyl)-imidazole-4-carboxamide. Phosphoribosyl-AMP + H2O <=> 5-(5-Phospho-D-ribosylaminoformimino)-1-(5-phosphoribosyl)-imidazole-4-carboxamide (R04037, EC 3.5.4.19). Catalysed by phosphoribosyl-AMP cyclohydrolase / phosphoribosyl-ATP pyrophosphohydrolase: AEM51_13845.
* N-(5'-Phospho-D-1'-ribulosylformimino)-5-amino-1-(5''-phospho-D-ribosyl)-4-imidazolecarboxamide <=> D-erythro-1-(Imidazol-4-yl)glycerol 3-phosphate. N-(5'-Phospho-D-1'-ribulosylformimino)-5-amino-1-(5''-phospho-D-ribosyl)-4-imidazolecarboxamide + L-Glutamine <=> D-erythro-1-(Imidazol-4-yl)glycerol 3-phosphate + 1-(5'-Phosphoribosyl)-5-amino-4-imidazolecarboxamide + L-Glutamate (R04558, EC 4.3.2.10). Catalysed by imidazole glycerol-phosphate synthase subunit HisF: AEM51_01015, AEM51_13850; imidazole glycerol-phosphate synthase subunit HisH: AEM51_01010.
* alpha-D-Glucose 6-phosphate <=> beta-D-Glucose 6-phosphate (R02739, EC 5.3.1.9). Catalysed by glucose/mannose-6-phosphate isomerase: AEM51_01515.
* L-Glutamate <=> L-Glutamyl-tRNA(Glu). tRNA(Glu) + L-Glutamate + ATP <=> L-Glutamyl-tRNA(Glu) + Diphosphate + AMP (R05578, EC 6.1.1.17). Catalysed by glutamyl-tRNA synthetase: AEM51_13930.
* Hydroxymethylbilane <=> Uroporphyrinogen III. Hydroxymethylbilane <=> Uroporphyrinogen III + H2O (R03165, EC 4.2.1.75). Catalysed by uroporphyrinogen-III synthase: AEM51_10555.
* Uridine <=> alpha-D-Ribose 1-phosphate. Uridine + Orthophosphate <=> Uracil + alpha-D-Ribose 1-phosphate (R01876, EC 2.4.2.3). Catalysed by uridine phosphorylase: AEM51_05710.
* Thiamin monophosphate <=> Thiamin diphosphate. ATP + Thiamin monophosphate <=> ADP + Thiamin diphosphate (R00617, EC 2.7.4.16). Catalysed by thiamine-monophosphate kinase: AEM51_01145.
* 2-Methoxy-6-all-trans-polyprenyl-1,4-benzoquinol <=> 5-Methoxy-2-methyl-3-(all-trans-polyprenyl)benzene-1,4-diol. S-Adenosyl-L-methionine + 2-Methoxy-6-all-trans-polyprenyl-1,4-benzoquinol <=> S-Adenosyl-L-homocysteine + 5-Methoxy-2-methyl-3-(all-trans-polyprenyl)benzene-1,4-diol (R09737, EC 2.1.1.201). Catalysed by demethylmenaquinone methyltransferase / 2-methoxy-6-polyprenyl-1,4-benzoquinol methylase: AEM51_10585.
* UDP-glucose <=> UDP-glucuronate. UDP-glucose + H2O + 2 NAD+ <=> UDP-glucuronate + 2 NADH + 2 H+ (R00286, EC 1.1.1.22). Catalysed by UDPglucose 6-dehydrogenase: AEM51_04550.
* Cob(II)yrinate a,c diamide <=> Adenosyl cobyrinate a,c diamide. 2 ATP + 2 Cob(II)yrinate a,c diamide + [Reduced NADPH---hemoprotein reductase] <=> 2 Triphosphate + 2 Adenosyl cobyrinate a,c diamide + [Oxidized NADPH---hemoprotein reductase] (R12184, EC 2.5.1.17). Catalysed by cob(I)alamin adenosyltransferase: AEM51_08510.
* Dimethylbenzimidazole <=> N1-(5-Phospho-alpha-D-ribosyl)-5,6-dimethylbenzimidazole. Nicotinate D-ribonucleotide + Dimethylbenzimidazole <=> Nicotinate + N1-(5-Phospho-alpha-D-ribosyl)-5,6-dimethylbenzimidazole + H+ (R04148, EC 2.4.2.21). Catalysed by nicotinate-nucleotide--dimethylbenzimidazole phosphoribosyltransferase: AEM51_00445.
* N1-(5-Phospho-alpha-D-ribosyl)-5,6-dimethylbenzimidazole <=> alpha-Ribazole. N1-(5-Phospho-alpha-D-ribosyl)-5,6-dimethylbenzimidazole + H2O <=> alpha-Ribazole + Orthophosphate (R04594, EC 3.1.3.73). Catalysed by alpha-ribazole phosphatase: AEM51_00435.
* Adenosine-GDP-cobinamide + alpha-Ribazole <=> Cobamide coenzyme. Cobamide coenzyme + GMP <=> Adenosine-GDP-cobinamide + alpha-Ribazole (R05223, EC 2.7.8.26). Catalysed by adenosylcobinamide-GDP ribazoletransferase: AEM51_00440.
* Phenylacetyl-CoA <=> 2-(1,2-Epoxy-1,2-dihydrophenyl)acetyl-CoA. Phenylacetyl-CoA + Oxygen + NADPH + H+ <=> 2-(1,2-Epoxy-1,2-dihydrophenyl)acetyl-CoA + H2O + NADP+ (R09838, EC 1.14.13.149). Catalysed by ring-1,2-phenylacetyl-CoA epoxidase subunit PaaA: paaA (AEM51_13705); ring-1,2-phenylacetyl-CoA epoxidase subunit PaaB: AEM51_13700; ring-1,2-phenylacetyl-CoA epoxidase subunit PaaC: AEM51_13695; ring-1,2-phenylacetyl-CoA epoxidase subunit PaaD: AEM51_12870.
* 2-(1,2-Epoxy-1,2-dihydrophenyl)acetyl-CoA <=> 2-Oxepin-2(3H)-ylideneacetyl-CoA (R09837, EC 5.3.3.18). Catalysed by 2-(1,2-epoxy-1,2-dihydrophenyl)acetyl-CoA isomerase: AEM51_14165.
* 3-Oxo-5,6-dehydrosuberyl-CoA <=> 5-Carboxy-2-pentenoyl-CoA. 3-Oxo-5,6-dehydrosuberyl-CoA + CoA <=> 5-Carboxy-2-pentenoyl-CoA + Acetyl-CoA (R09839, EC 2.3.1.223). Catalysed by 2-(1,2-epoxy-1,2-dihydrophenyl)acetyl-CoA isomerase: AEM51_14165.
* 5-Carboxy-2-pentenoyl-CoA <=> (3S)-3-Hydroxyadipyl-CoA. 5-Carboxy-2-pentenoyl-CoA + H2O <=> (3S)-3-Hydroxyadipyl-CoA (R06942, EC 4.2.1.17). Catalysed by enoyl-CoA hydratase: AEM51_04750.
* (3S)-3-Hydroxyadipyl-CoA <=> 3-Oxoadipyl-CoA. (3S)-3-Hydroxyadipyl-CoA + NAD+ <=> 3-Oxoadipyl-CoA + NADH + H+ (R06941, EC 1.1.1.157). Catalysed by 3-hydroxybutyryl-CoA dehydrogenase: AEM51_01095, AEM51_07940, AEM51_13250.
* 3-Oxoadipyl-CoA <=> Succinyl-CoA. Succinyl-CoA + Acetyl-CoA <=> CoA + 3-Oxoadipyl-CoA (R00829, EC 2.3.1.16). Catalysed by acetyl-CoA acyltransferase: AEM51_04055.
* (Z)-But-2-ene-1,2,3-tricarboxylate <=> (2S,3R)-3-Hydroxybutane-1,2,3-tricarboxylate. (2S,3R)-3-Hydroxybutane-1,2,3-tricarboxylate <=> (Z)-But-2-ene-1,2,3-tricarboxylate + H2O (R04425, EC 4.2.1.99). Catalysed by aconitate hydratase A / 2-methylisocitrate dehydratase: AEM51_11885.
* Oxaloacetate <=> L-Aspartate. L-Aspartate + 2-Oxoglutarate <=> Oxaloacetate + L-Glutamate (R00355, EC 2.6.1.1). Catalysed by aspartate aminotransferase: AEM51_08500, AEM51_08750.
* Coenzyme M 7-mercaptoheptanoylthreonine-phosphate heterodisulfide <=> Coenzyme B + Coenzyme M. Coenzyme M 7-mercaptoheptanoylthreonine-phosphate heterodisulfide + Dihydromethanophenazine <=> Coenzyme B + Coenzyme M + Methanophenazine (R04540, EC 1.8.98.1). Catalysed by heterodisulfide reductase subunit D: AEM51_14180.
* Anthraniloyl-CoA <=> 2-Methylquinolin-4-ol. Anthraniloyl-CoA + 2 Malonyl-CoA <=> 2-Methylquinolin-4-ol + 3 CO2 + 3 CoA (R12049, EC 2.3.1.-). Catalysed by acyl carrier protein: AEM51_12970.
* Acetate <=> Acetyl-CoA. ATP + Acetate + CoA <=> AMP + Diphosphate + Acetyl-CoA (R00235, EC 6.2.1.1). Catalysed by acetyl-CoA synthetase: AEM51_08835.
* 5,10-Methylenetetrahydrofolate <=> 5-Methyltetrahydrofolate. 5-Methyltetrahydrofolate + NAD+ <=> 5,10-Methylenetetrahydrofolate + NADH + H+ (R07168, EC 1.5.1.54). Catalysed by methylenetetrahydrofolate reductase (NADH): AEM51_03450.
* 2-Oxo-3-hydroxy-4-phosphobutanoate <=> O-Phospho-4-hydroxy-L-threonine. O-Phospho-4-hydroxy-L-threonine + 2-Oxoglutarate <=> 2-Oxo-3-hydroxy-4-phosphobutanoate + L-Glutamate (R05085, EC 2.6.1.52). Catalysed by phosphoserine aminotransferase: AEM51_03935.
* 3-Amino-2-oxopropyl phosphate <=> Pyridoxine phosphate. 3-Amino-2-oxopropyl phosphate + 1-Deoxy-D-xylulose 5-phosphate <=> Pyridoxine phosphate + Orthophosphate + 2 H2O (R05838, EC 2.6.99.2). Catalysed by pyridoxine 5-phosphate synthase: AEM51_02710.
* Pyridoxine phosphate <=> Pyridoxal phosphate. Pyridoxine phosphate + Oxygen <=> Hydrogen peroxide + Pyridoxal phosphate (R00278, EC 1.4.3.5). Catalysed by pyridoxamine 5'-phosphate oxidase: AEM51_10300.
* IMP <=> Inosine. IMP + H2O <=> Inosine + Orthophosphate (R01126, EC 3.1.3.5). Catalysed by 5'-nucleotidase: AEM51_04245; 5'/3'-nucleotidase: AEM51_03285.

The pathway described above: Metabolic pathways - Bacteroidetes bacterium
KEGG pathway bbau01100
